One subsystem of Path2Models BMID000000141090, a genome-scale metabolic model of Blattabacterium sp. subsp. Blattella germanica (strain Bge): 6 reactions and 4 genes.
The model assigns no subsystems; reactions are grouped by the KEGG pathway of their KEGG reaction, so a group may be only a fragment of its pathway. Arrows are two-way because the pipeline did not curate directions.

1. D-mannose 6-phosphate 1,6-phosphomutase, EC 5.4.2.8
   alpha-D-mannose 1-phosphate(2-) <=> D-mannopyranose 6-phosphate(2-)  (intracellular)
   Genes: BLBBGE_157
   KEGG R01818

2. Phosphoenolpyruvate:UDP-N-acetyl-D-glucosamine 1-carboxyvinyl-transferase, EC 2.5.1.7
   UDP-N-acetyl-alpha-D-glucosamine(2-) + phosphoenolpyruvate <=> UDP-N-acetyl-3-O-(1-carboxylatovinyl)-alpha-D-glucosamine + phosphate  (intracellular)
   Genes: BLBBGE_135
   KEGG R00660

3. UDP-N-acetylmuramate:NADP+ oxidoreductase, EC 1.1.1.158
   H(+) + NADH(2-) + UDP-N-acetyl-3-O-(1-carboxylatovinyl)-alpha-D-glucosamine <=> UDP-N-acetyl-alpha-D-muramate + NAD(+)  (intracellular)
   Genes: BLBBGE_376
   KEGG R03191

4. UDP-N-acetylmuramate:NADP+ oxidoreductase, EC 1.1.1.158
   H(+) + UDP-N-acetyl-3-O-(1-carboxylatovinyl)-alpha-D-glucosamine + NADPH <=> NADP(+) + UDP-N-acetyl-alpha-D-muramate  (intracellular)
   Genes: BLBBGE_376
   KEGG R03192

5. L-glutamine:D-fructose-6-phosphate isomerase (deaminating), EC 2.6.1.16
   L-glutamine zwitterion + beta-D-fructofuranose 6-phosphate(2-) <=> 2-ammonio-2-deoxy-D-glucopyranose 6-phosphate(1-) + L-glutamate  (intracellular)
   Genes: BLBBGE_289
   KEGG R00768

6. D-glucosamine-6-phosphate aminohydrolase (ketol isomerizing), EC 3.5.99.6
   H2O + 2-ammonio-2-deoxy-D-glucopyranose 6-phosphate(1-) <=> NH4(+) + beta-D-fructofuranose 6-phosphate(2-)  (intracellular)
   Genes: BLBBGE_289
   KEGG R00765

Genes: BLBBGE_157, BLBBGE_289, BLBBGE_135, BLBBGE_376

Subsystem: Amino sugar and nucleotide sugar metabolism